AGORA2 Bacillus cereus BDRD ST26: Glyoxylate and dicarboxylate metabolism
Organism: Bacillus cereus BDRD ST26
16 reactions and 25 genes.

reaction | equation | compartment | EC | gene rule | PMID
2-Hydroxy-3-oxoadipate glyoxylate-lyase (carboxylating) | 2-Hydroxy-3-oxoadipate + Carbon dioxide <-> 2-Oxoglutarate + glyoxylate + proton | cytosol | - | BCERE0013_RS23500 or WP_001059236.1 | -
glu-L[c]:ferredoxin oxidoreductase (transaminating) | Oxidized ferredoxin + 2 L-glutamate <-> 2-Oxoglutarate + Reduced ferredoxin + L-glutamine | cytosol | 1.4.7.1 | 526975.3.4515_5.peg | -
Glyoxylate Oxidase | glyoxylate + Water + Nicotinamide adenine dinucleotide -> 2 proton + Nicotinamide adenine dinucleotide - reduced + oxalate(2-) | cytosol | - | BCERE0013_RS06290 or WP_000716451.1 or WP_000116810.1 | -
Glyoxylate:NADP+ oxidoreductase (CoA-oxalylating) | Coenzyme A + glyoxylate + Nicotinamide adenine dinucleotide phosphate <-> Nicotinamide adenine dinucleotide phosphate - reduced + oxalyl-CoA | cytosol | - | WP_001081130.1 or WP_000840658.1 | -
Glyoxylate synthase, reversible | Coenzyme A + proton + L-malate <-> Acetyl-CoA + glyoxylate + Water | cytosol | 2.3.3.9 | 526975.3.1884_44.peg | -
Glycolate dehydrogenase (NAD) | glyoxylate + proton + Nicotinamide adenine dinucleotide - reduced -> glycolate + Nicotinamide adenine dinucleotide | cytosol | 1.1.1.26 | ((BCERE0013_RS23800 or BCERE0013_RS06955) and (BCERE0013_RS06955 or BCERE0013_RS23800)) or (BCERE0013_RS23800 or BCERE0013_RS06955) | -
Glycolate oxidase | glycolate + O2 -> glyoxylate + Hydrogen peroxide | cytosol | 1.1.3.15 | (WP_000241461.1 or WP_000209636.1) or (BCERE0013_RS06345 and BCERE0013_RS29270) | -
Glycolate Dehydrogenase (NADP) | glyoxylate + proton + Nicotinamide adenine dinucleotide phosphate - reduced -> glycolate + Nicotinamide adenine dinucleotide phosphate | cytosol | 1.1.1.79 | (BCERE0013_RS06955 or BCERE0013_RS23800) and (BCERE0013_RS06955 or BCERE0013_RS23800) | -
Glycolate oxidase | glycolate + Ubiquinone-8 -> glyoxylate + Ubiquinol-8 | cytosol | 1.1.3.15 | BCERE0013_RS29270 and unknown genes | -
Glycolate oxidase | glycolate + Menaquinone 8 -> glyoxylate + Menaquinol 8 | cytosol | 1.1.3.15 | unknown gene and BCERE0013_RS29270 and unknown gene | -
Glycolate oxidase | 2-Demethylmenaquinone 8 + glycolate -> 2-Demethylmenaquinol 8 + glyoxylate | cytosol | 1.1.3.15 | unknown gene and BCERE0013_RS29270 and unknown gene | -
(R)-3-Hydroxybutanoyl-CoA:NADP+ oxidoreductase | (R)-3-hydroxybutanoyl-CoA(4-) + Nicotinamide adenine dinucleotide phosphate <-> Acetoacetyl-CoA + proton + Nicotinamide adenine dinucleotide phosphate - reduced | cytosol | - | (BCERE0013_RS06445 or WP_000250412.1) or (WP_000250412.1 or BCERE0013_RS06445) | -
Formate Dehydrogenase | Formate + Nicotinamide adenine dinucleotide -> Carbon dioxide + Nicotinamide adenine dinucleotide - reduced | cytosol | 1.2.1.2 | (BCERE0013_RS02870 or BCERE0013_RS16630) or (BCERE0013_RS16645 or BCERE0013_RS02865) | -
Phosphoglycolate Phosphatase | 2-phosphonatoglycolate(3-) + Water -> glycolate + hydrogenphosphate | cytosol | 3.1.3.18 | WP_001024262.1 or BCERE0013_RS10430 or WP_000288837.1 | -
tartronate semialdehyde reductase irreversible | 2-Hydroxy-3-oxopropanoate + proton + Nicotinamide adenine dinucleotide - reduced -> D-glycerate + Nicotinamide adenine dinucleotide | cytosol | - | BCERE0013_RS19430 or BCERE0013_RS19430 | -
tartronate semialdehyde reductase, NADP | 2-Hydroxy-3-oxopropanoate + proton + Nicotinamide adenine dinucleotide phosphate - reduced <-> D-glycerate + Nicotinamide adenine dinucleotide phosphate | cytosol | 1.1.1.60 | BCERE0013_RS19430 or BCERE0013_RS19430 | -

Genes: BCERE0013_RS23500, WP_001059236.1, BCERE0013_RS06445, WP_000250412.1, BCERE0013_RS02870, BCERE0013_RS16630, BCERE0013_RS16645, BCERE0013_RS02865, 526975.3.4515_5.peg, BCERE0013_RS06290, WP_000716451.1, WP_000116810.1, WP_001081130.1, WP_000840658.1, 526975.3.1884_44.peg, BCERE0013_RS23800, BCERE0013_RS06955, WP_000241461.1, WP_000209636.1, BCERE0013_RS06345, BCERE0013_RS29270, WP_001024262.1, BCERE0013_RS10430, WP_000288837.1, BCERE0013_RS19430